One subsystem of AGORA2 Escherichia coli OK1180, a genome-scale metabolic model of Escherichia coli OK1180, version 2.01: 11 reactions and 11 genes.

reaction | equation | compartment | EC | gene rule | PMID
galactonate dehydratase | D-Galactonate -> 2-Dehydro-3-deoxy-D-galactonate + H2O | cytosol | 4.2.1.6 | ECOK1180_RS11515 | -
2-dehydro-3-deoxygalactonokinase | 2-Dehydro-3-deoxy-D-galactonate + ATP -> 2-Dehydro-3-deoxy-D-galactonate 6-phosphate + ADP + H+ | cytosol | 2.7.1.58 | ECOK1180_RS11505 | -
2-dehydro-3-deoxy-6-phosphogalactonate aldolase | 2-Dehydro-3-deoxy-D-galactonate 6-phosphate <-> Glyceraldehyde 3-phosphate + Pyruvate | cytosol | 4.1.2.21 | ECOK1180_RS11510 | -
Tagatose-bisphosphate aldolase | D-Tagatose 1,6-biphosphate <-> Dihydroxyacetone phosphate + Glyceraldehyde 3-phosphate | cytosol | 4.1.2.40 | ECOK1180_RS14485 | -
Galactitol-1-phosphate dehydrogenase | Galactitol 1-phosphate + NAD+ <-> H+ + NADH + D-Tagatose 6-phosphate | cytosol | 1.1.1.251 | ECOK1180_RS06610 | -
b-galactosidase | H2O + Lactose -> D-Galactose + D-glucose | cytosol | 3.2.1.23 | ECOK1180_RS13060 | -
Galactokinase | ATP + D-Galactose -> ADP + D-galactopyranose 1-phosphate + H+ | cytosol | 2.7.1.6 | ECOK1180_RS20495 | -
Galactose-1-Phosphate Uridylyltransferase | D-galactopyranose 1-phosphate + H+ + UTP <-> Diphosphate + UDP-D-galactose(2-) | cytosol | 2.7.7.10, 2.7.7.64 | ECOK1180_RS20500 | -
UDPglucose 4-Epimerase | UDPglucose <-> UDP-D-galactose(2-) | cytosol | 5.1.3.2 | ECOK1180_RS20505 | -
UDPglucose-Hexose-1-Phosphate Uridylyltransferase | D-galactopyranose 1-phosphate + UDPglucose <-> D-Glucose 1-phosphate + UDP-D-galactose(2-) | cytosol | 2.7.7.12 | - | -
UTP-Glucose-1-Phosphate Uridylyltransferase | D-Glucose 1-phosphate + H+ + UTP <-> Diphosphate + UDPglucose | cytosol | 2.7.7.9 | ECOK1180_RS17435 or ECOK1180_RS06425 | -

Subsystem: Galactose metabolism